A KEGG organism pathway
Organism: Bradyrhizobium huanghuaihaiense CB3035
Genes are placed on KEGG's reference pathway by orthology. The organism may not use every step.
Only part of this genome's gene assignments is listed here. (part 1 of 3)

Reaction sequence 1 (genes listed for only part of it):
1. 5-Phospho-alpha-D-ribose 1-diphosphate + L-Glutamine <=> 5-Phosphoribosylamine. 5-Phosphoribosylamine + Diphosphate + L-Glutamate <=> L-Glutamine + 5-Phospho-alpha-D-ribose 1-diphosphate + H2O (R01072, EC 2.4.2.14). Catalysed by amidophosphoribosyltransferase: purF (N2603_25495).
2. 5-Phosphoribosylamine <=> 5'-Phosphoribosylglycinamide. Reaction R04144.
3. 5'-Phosphoribosylglycinamide <=> 5'-Phosphoribosyl-N-formylglycinamide. Reaction R04325 or R06974.
4. 5'-Phosphoribosyl-N-formylglycinamide <=> 2-(Formamido)-N1-(5'-phosphoribosyl)acetamidine. ATP + 5'-Phosphoribosyl-N-formylglycinamide + L-Glutamine + H2O <=> ADP + Orthophosphate + 2-(Formamido)-N1-(5'-phosphoribosyl)acetamidine + L-Glutamate (R04463, EC 6.3.5.3). Catalysed by phosphoribosylformylglycinamidine synthase subunit PurL: purL (N2603_16545).
5. 2-(Formamido)-N1-(5'-phosphoribosyl)acetamidine <=> Aminoimidazole ribotide. ATP + 2-(Formamido)-N1-(5'-phosphoribosyl)acetamidine <=> ADP + Orthophosphate + Aminoimidazole ribotide (R04208, EC 6.3.3.1). Catalysed by phosphoribosylformylglycinamidine cyclo-ligase: purM (N2603_25180).
6. Aminoimidazole ribotide <=> 5-Carboxyamino-1-(5-phospho-D-ribosyl)imidazole. Reaction R07404.
7. 5-Carboxyamino-1-(5-phospho-D-ribosyl)imidazole <=> 1-(5-Phospho-D-ribosyl)-5-amino-4-imidazolecarboxylate. Reaction R07405.
8. 1-(5-Phospho-D-ribosyl)-5-amino-4-imidazolecarboxylate <=> 1-(5'-Phosphoribosyl)-5-amino-4-(N-succinocarboxamide)-imidazole. Reaction R04591.
9. 1-(5'-Phosphoribosyl)-5-amino-4-(N-succinocarboxamide)-imidazole <=> 1-(5'-Phosphoribosyl)-5-amino-4-imidazolecarboxamide. 1-(5'-Phosphoribosyl)-5-amino-4-(N-succinocarboxamide)-imidazole <=> Fumarate + 1-(5'-Phosphoribosyl)-5-amino-4-imidazolecarboxamide (R04559, EC 4.3.2.2). Catalysed by adenylosuccinate lyase: purB (N2603_16720).
10. 1-(5'-Phosphoribosyl)-5-amino-4-imidazolecarboxamide <=> 1-(5'-Phosphoribosyl)-5-formamido-4-imidazolecarboxamide. 10-Formyltetrahydrofolate + 1-(5'-Phosphoribosyl)-5-amino-4-imidazolecarboxamide <=> Tetrahydrofolate + 1-(5'-Phosphoribosyl)-5-formamido-4-imidazolecarboxamide (R04560, EC 2.1.2.3). Catalysed by phosphoribosylaminoimidazolecarboxamide formyltransferase / IMP cyclohydrolase: purH (N2603_01270).
11. 1-(5'-Phosphoribosyl)-5-formamido-4-imidazolecarboxamide <=> IMP. IMP + H2O <=> 1-(5'-Phosphoribosyl)-5-formamido-4-imidazolecarboxamide (R01127, EC 3.5.4.10). Catalysed by phosphoribosylaminoimidazolecarboxamide formyltransferase / IMP cyclohydrolase: purH.

Reaction sequence 2 (genes listed for only part of it):
1. 5-Phospho-alpha-D-ribose 1-diphosphate <=> 1-(5-Phospho-D-ribosyl)-ATP. Reaction R01071.
2. 1-(5-Phospho-D-ribosyl)-ATP <=> Phosphoribosyl-AMP. 1-(5-Phospho-D-ribosyl)-ATP + H2O <=> Phosphoribosyl-AMP + Diphosphate (R04035, EC 3.6.1.31). Catalysed by phosphoribosyl-ATP pyrophosphohydrolase: N2603_00915.
3. Phosphoribosyl-AMP <=> 5-(5-Phospho-D-ribosylaminoformimino)-1-(5-phosphoribosyl)-imidazole-4-carboxamide. Phosphoribosyl-AMP + H2O <=> 5-(5-Phospho-D-ribosylaminoformimino)-1-(5-phosphoribosyl)-imidazole-4-carboxamide (R04037, EC 3.5.4.19). Catalysed by phosphoribosyl-AMP cyclohydrolase: hisI (N2603_17680).
4. 5-(5-Phospho-D-ribosylaminoformimino)-1-(5-phosphoribosyl)-imidazole-4-carboxamide <=> N-(5'-Phospho-D-1'-ribulosylformimino)-5-amino-1-(5''-phospho-D-ribosyl)-4-imidazolecarboxamide. Reaction R04640.
5. N-(5'-Phospho-D-1'-ribulosylformimino)-5-amino-1-(5''-phospho-D-ribosyl)-4-imidazolecarboxamide <=> D-erythro-1-(Imidazol-4-yl)glycerol 3-phosphate. Reaction R04558.
6. D-erythro-1-(Imidazol-4-yl)glycerol 3-phosphate <=> 3-(Imidazol-4-yl)-2-oxopropyl phosphate. Reaction R03457.
7. 3-(Imidazol-4-yl)-2-oxopropyl phosphate <=> L-Histidinol phosphate. Reaction R03243.
8. L-Histidinol phosphate <=> L-Histidinol. L-Histidinol phosphate + H2O <=> L-Histidinol + Orthophosphate (R03013, EC 3.1.3.15). Catalysed by histidinol-phosphatase: hisN (N2603_05050).
9. L-Histidinol <=> L-Histidinal. L-Histidinol + NAD+ <=> L-Histidinal + NADH + H+ (R03012, EC 1.1.1.23). Catalysed by histidinol dehydrogenase: hisD (N2603_41490).
10. L-Histidinal <=> L-Histidine. L-Histidinal + H2O + NAD+ <=> L-Histidine + NADH + H+ (R01163, EC 1.1.1.23). Catalysed by histidinol dehydrogenase: hisD.

Reaction sequence 3 (genes listed for only part of it):
1. L-Aspartate <=> 4-Phospho-L-aspartate. Reaction R00480.
2. 4-Phospho-L-aspartate <=> L-Aspartate 4-semialdehyde. L-Aspartate 4-semialdehyde + Orthophosphate + NADP+ <=> 4-Phospho-L-aspartate + NADPH + H+ (R02291, EC 1.2.1.11). Catalysed by aspartate-semialdehyde dehydrogenase: N2603_01680.
3. L-Aspartate 4-semialdehyde <=> (2S,4S)-4-Hydroxy-2,3,4,5-tetrahydrodipicolinate. Reaction R10147.
4. (2S,4S)-4-Hydroxy-2,3,4,5-tetrahydrodipicolinate <=> 2,3,4,5-Tetrahydrodipicolinate. 2,3,4,5-Tetrahydrodipicolinate + NAD+ + H2O <=> (2S,4S)-4-Hydroxy-2,3,4,5-tetrahydrodipicolinate + NADH + H+ (R04198, EC 1.17.1.8). Catalysed by 4-hydroxy-tetrahydrodipicolinate reductase: dapB (N2603_00760). Alternatively: 2,3,4,5-Tetrahydrodipicolinate + NADP+ + H2O <=> (2S,4S)-4-Hydroxy-2,3,4,5-tetrahydrodipicolinate + NADPH + H+ (R04199, EC 1.17.1.8). Catalysed by 4-hydroxy-tetrahydrodipicolinate reductase: dapB.
5. 2,3,4,5-Tetrahydrodipicolinate <=> N-Succinyl-2-L-amino-6-oxoheptanedioate. Succinyl-CoA + 2,3,4,5-Tetrahydrodipicolinate + H2O <=> CoA + N-Succinyl-2-L-amino-6-oxoheptanedioate (R04365, EC 2.3.1.117). Catalysed by 2,3,4,5-tetrahydropyridine-2,6-dicarboxylate N-succinyltransferase: dapD (N2603_34120), dapD (N2603_42060).
6. N-Succinyl-2-L-amino-6-oxoheptanedioate <=> N-Succinyl-LL-2,6-diaminoheptanedioate. Reaction R04475.
7. N-Succinyl-LL-2,6-diaminoheptanedioate <=> LL-2,6-Diaminoheptanedioate. Reaction R02734.
8. LL-2,6-Diaminoheptanedioate <=> meso-2,6-Diaminoheptanedioate (R02735, EC 5.1.1.7). Catalysed by diaminopimelate epimerase: dapF (N2603_01805).
9. meso-2,6-Diaminoheptanedioate <=> L-Lysine. Reaction R00451.

Reaction sequence 4 (genes listed for only part of it):
1. D-Glucose 1-phosphate <=> ADP-glucose. ATP + D-Glucose 1-phosphate <=> Diphosphate + ADP-glucose (R00948, EC 2.7.7.27). Catalysed by glucose-1-phosphate adenylyltransferase: glgC (N2603_13120).
2. ADP-glucose <=> Amylose. ADP-glucose + Amylose <=> ADP + Amylose (R02421, EC 2.4.1.21). Catalysed by starch synthase: glgA (N2603_13115), glgA (N2603_32160).
3. Amylose <=> Starch. Reaction R02110.
4. Starch <=> Maltodextrin. Reaction R11261.
5. Maltodextrin <=> 1-alpha-D-[(1->4)-alpha-D-Glucosyl](n-1)-alpha-D-glucopyranoside (R01824, EC 5.4.99.15). Catalysed by (1->4)-alpha-D-glucan 1-alpha-D-glucosylmutase: treY (N2603_11295).
6. 1-alpha-D-[(1->4)-alpha-D-Glucosyl](n-1)-alpha-D-glucopyranoside <=> alpha,alpha-Trehalose. 1-alpha-D-[(1->4)-alpha-D-Glucosyl](n-1)-alpha-D-glucopyranoside + H2O <=> alpha,alpha-Trehalose + Maltodextrin (R11256, EC 3.2.1.141). Catalysed by maltooligosyltrehalose trehalohydrolase: treZ (N2603_11300).

Reaction sequence 5 (genes listed for only part of it):
1. D-Fructose 6-phosphate <=> D-Glucosamine 6-phosphate. L-Glutamine + D-Fructose 6-phosphate <=> L-Glutamate + D-Glucosamine 6-phosphate (R00768, EC 2.6.1.16). Catalysed by glutamine---fructose-6-phosphate transaminase (isomerizing): glmS (N2603_22655), glmS (N2603_40710).
2. D-Glucosamine 6-phosphate <=> alpha-D-Glucosamine 1-phosphate. Reaction R02060.
3. alpha-D-Glucosamine 1-phosphate <=> N-Acetyl-alpha-D-glucosamine 1-phosphate. Acetyl-CoA + alpha-D-Glucosamine 1-phosphate <=> CoA + N-Acetyl-alpha-D-glucosamine 1-phosphate (R05332, EC 2.3.1.157). Catalysed by bifunctional UDP-N-acetylglucosamine pyrophosphorylase / glucosamine-1-phosphate N-acetyltransferase: glmU (N2603_22670).
4. N-Acetyl-alpha-D-glucosamine 1-phosphate <=> UDP-N-acetyl-alpha-D-glucosamine. UTP + N-Acetyl-alpha-D-glucosamine 1-phosphate <=> Diphosphate + UDP-N-acetyl-alpha-D-glucosamine (R00416, EC 2.7.7.23). Catalysed by bifunctional UDP-N-acetylglucosamine pyrophosphorylase / glucosamine-1-phosphate N-acetyltransferase: glmU.
5. UDP-N-acetyl-alpha-D-glucosamine <=> UDP-N-acetyl-3-(1-carboxyvinyl)-D-glucosamine. Phosphoenolpyruvate + UDP-N-acetyl-alpha-D-glucosamine <=> UDP-N-acetyl-3-(1-carboxyvinyl)-D-glucosamine + Orthophosphate (R00660, EC 2.5.1.7). Catalysed by UDP-N-acetylglucosamine 1-carboxyvinyltransferase: murA (N2603_00050).
6. UDP-N-acetyl-3-(1-carboxyvinyl)-D-glucosamine <=> UDP-N-acetylmuramate. Reaction R03191 or R03192.

Reaction sequence 6 (genes listed for only part of it):
1. Oxaloacetate + Acetyl-CoA <=> Citrate. Reaction R00351.
2. Citrate <=> Isocitrate. Reaction R01325 then R01900 or R01324.
3. Isocitrate <=> 2-Oxoglutarate. Isocitrate + NADP+ <=> Oxalosuccinate + NADPH + H+ (R01899, EC 1.1.1.42). Catalysed by isocitrate dehydrogenase: N2603_16415. Then: Oxalosuccinate <=> 2-Oxoglutarate + CO2 (R00268, EC 1.1.1.42). Catalysed by isocitrate dehydrogenase: N2603_16415. Alternatively: Isocitrate + NADP+ <=> 2-Oxoglutarate + CO2 + NADPH + H+ (R00267, EC 1.1.1.42). Catalysed by isocitrate dehydrogenase: N2603_16415.

Reaction sequence 7:
1. Carbamoyl phosphate + L-Ornithine <=> L-Citrulline. Carbamoyl phosphate + L-Ornithine <=> Orthophosphate + L-Citrulline (R01398, EC 2.1.3.3). Catalysed by ornithine carbamoyltransferase: argF (N2603_43415).
2. L-Citrulline + L-Aspartate <=> N-(L-Arginino)succinate. ATP + L-Citrulline + L-Aspartate <=> AMP + Diphosphate + N-(L-Arginino)succinate (R01954, EC 6.3.4.5). Catalysed by argininosuccinate synthase: argG (N2603_01570).
3. N-(L-Arginino)succinate <=> L-Arginine + Fumarate. N-(L-Arginino)succinate <=> Fumarate + L-Arginine (R01086, EC 4.3.2.1). Catalysed by argininosuccinate lyase: argH (N2603_07865).

Reaction sequence 8:
1. L-Arginine <=> L-Ornithine. L-Arginine + H2O <=> L-Ornithine + Urea (R00551, EC 3.5.3.1). Catalysed by arginase: rocF (N2603_14555).
2. L-Ornithine <=> Putrescine. L-Ornithine <=> Putrescine + CO2 (R00670, EC 4.1.1.17). Catalysed by ornithine decarboxylase: N2603_04910, N2603_29905.

Reaction sequence 9:
1. L-Proline <=> (S)-1-Pyrroline-5-carboxylate. L-Proline + Quinone <=> (S)-1-Pyrroline-5-carboxylate + Hydroquinone (R01253, EC 1.5.5.2). Catalysed by RHH-type transcriptional regulator, proline utilization regulon repressor / proline dehydrogenase / delta 1-pyrroline-5-carboxylate dehydrogenase: putA (N2603_07350).
2. (S)-1-Pyrroline-5-carboxylate <=> L-Glutamate 5-semialdehyde. L-Glutamate 5-semialdehyde <=> (S)-1-Pyrroline-5-carboxylate + H2O (R03314). Non-enzymatic.
3. L-Glutamate 5-semialdehyde <=> L-Glutamate. L-Glutamate 5-semialdehyde + NADP+ + H2O <=> L-Glutamate + NADPH + H+ (R13148, EC 1.2.1.88). Catalysed by RHH-type transcriptional regulator, proline utilization regulon repressor / proline dehydrogenase / delta 1-pyrroline-5-carboxylate dehydrogenase: putA.

Reaction sequence 10 (genes listed for only part of it):
1. L-Glutamate <=> L-Glutamyl-tRNA(Glu). tRNA(Glu) + L-Glutamate + ATP <=> L-Glutamyl-tRNA(Glu) + Diphosphate + AMP (R05578, EC 6.1.1.17). Catalysed by glutamyl-tRNA synthetase: gltX (N2603_21250).
2. L-Glutamyl-tRNA(Glu) <=> (S)-4-Amino-5-oxopentanoate. Reaction R04109.
3. (S)-4-Amino-5-oxopentanoate <=> 5-Aminolevulinate. Reaction R02272.
4. 5-Aminolevulinate <=> Porphobilinogen. 2 5-Aminolevulinate <=> Porphobilinogen + 2 H2O (R00036, EC 4.2.1.24). Catalysed by porphobilinogen synthase: hemB (N2603_20140).
5. Porphobilinogen <=> Hydroxymethylbilane. 4 Porphobilinogen + H2O <=> Hydroxymethylbilane + 4 Ammonia (R00084, EC 2.5.1.61). Catalysed by hydroxymethylbilane synthase: hemC (N2603_34540).
6. Hydroxymethylbilane <=> Uroporphyrinogen III. Reaction R03165.
7. Uroporphyrinogen III <=> Coproporphyrinogen III. Uroporphyrinogen III <=> Coproporphyrinogen III + 4 CO2 (R03197, EC 4.1.1.37). Catalysed by uroporphyrinogen decarboxylase: hemE (N2603_34535).
8. Coproporphyrinogen III <=> Protoporphyrinogen IX. Coproporphyrinogen III + Oxygen <=> Protoporphyrinogen IX + 2 CO2 + 2 H2O (R03220, EC 1.3.3.3). Catalysed by coproporphyrinogen III oxidase: hemF (N2603_34095). Alternatively: Coproporphyrinogen III + 2 S-Adenosyl-L-methionine <=> Protoporphyrinogen IX + 2 CO2 + 2 L-Methionine + 2 5'-Deoxyadenosine (R06895, EC 1.3.98.3). Catalysed by oxygen-independent coproporphyrinogen III oxidase: hemN (N2603_09435), hemN (N2603_37655).
9. Protoporphyrinogen IX <=> Protoporphyrin. Reaction R03222 or R09489 or R12605.
10. Protoporphyrin <=> Heme. Reaction R00310.

Reaction sequence 11 (genes listed for only part of it):
1. L-Glutamyl-tRNA(Glu) <=> (S)-4-Amino-5-oxopentanoate. Reaction R04109.
2. (S)-4-Amino-5-oxopentanoate <=> 5-Aminolevulinate. Reaction R02272.
3. 5-Aminolevulinate <=> Porphobilinogen. Reaction R00036 (hemB), as in step 4 of reaction sequence 10.
4. Porphobilinogen <=> Hydroxymethylbilane. Reaction R00084 (hemC), as in step 5 of reaction sequence 10.
5. Hydroxymethylbilane <=> Uroporphyrinogen III. Reaction R03165.
6. Uroporphyrinogen III <=> Precorrin 2. 2 S-Adenosyl-L-methionine + Uroporphyrinogen III <=> 2 S-Adenosyl-L-homocysteine + Precorrin 2 (R03194, EC 2.1.1.107). Catalysed by uroporphyrin-III C-methyltransferase / precorrin-2 dehydrogenase / sirohydrochlorin ferrochelatase: cysG (N2603_08420).
7. Precorrin 2 <=> Sirohydrochlorin. Precorrin 2 + NAD+ <=> Sirohydrochlorin + NADH + H+ (R03947, EC 1.3.1.76). Catalysed by uroporphyrin-III C-methyltransferase / precorrin-2 dehydrogenase / sirohydrochlorin ferrochelatase: cysG.
8. Sirohydrochlorin <=> Siroheme. Siroheme + 2 H+ <=> Fe2+ + Sirohydrochlorin (R02864, EC 4.99.1.4). Catalysed by uroporphyrin-III C-methyltransferase / precorrin-2 dehydrogenase / sirohydrochlorin ferrochelatase: cysG.

Reaction sequence 12 (genes listed for only part of it):
1. beta-D-Glucose 6-phosphate <=> D-Glucono-1,5-lactone 6-phosphate. beta-D-Glucose 6-phosphate + NADP+ <=> D-Glucono-1,5-lactone 6-phosphate + NADPH + H+ (R02736, EC 1.1.1.363, 1.1.1.49). Catalysed by glucose-6-phosphate 1-dehydrogenase: zwf (N2603_11350). Alternatively: beta-D-Glucose 6-phosphate + NAD+ <=> D-Glucono-1,5-lactone 6-phosphate + NADH + H+ (R10907, EC 1.1.1.363). Catalysed by glucose-6-phosphate 1-dehydrogenase: zwf.
2. D-Glucono-1,5-lactone 6-phosphate <=> 6-Phospho-D-gluconate. Reaction R02035.
3. 6-Phospho-D-gluconate <=> D-Ribulose 5-phosphate. 6-Phospho-D-gluconate + NADP+ <=> D-Ribulose 5-phosphate + CO2 + NADPH + H+ (R01528, EC 1.1.1.44). Catalysed by 6-phosphogluconate dehydrogenase: gnd (N2603_11355). Alternatively: 6-Phospho-D-gluconate + NAD+ <=> D-Ribulose 5-phosphate + CO2 + NADH + H+ (R10221, EC 1.1.1.343). Catalysed by 6-phosphogluconate dehydrogenase: gnd.

Reaction sequence 13 (genes listed for only part of it):
1. Glycine + Lipoylprotein <=> [Protein]-S8-aminomethyldihydrolipoyllysine + CO2. Reaction R03425.
2. [Protein]-S8-aminomethyldihydrolipoyllysine + Tetrahydrofolate <=> Dihydrolipoylprotein + 5,10-Methylenetetrahydrofolate + Ammonia (R04125, EC 2.1.2.10). Catalysed by glycine cleavage system T protein (aminomethyltransferase): gcvT (N2603_16395).
3. Dihydrolipoylprotein <=> Lipoylprotein. Dihydrolipoylprotein + NAD+ <=> Lipoylprotein + NADH + H+ (R03815, EC 1.8.1.4). Catalysed by dihydrolipoyl dehydrogenase: lpdA (N2603_01945), lpdA (N2603_13645), lpdA (N2603_21530).
4. From the substrate of step 2: Glycine + Tetrahydrofolate <=> Ammonia + 5,10-Methylenetetrahydrofolate. Glycine + Tetrahydrofolate + NAD+ <=> 5,10-Methylenetetrahydrofolate + Ammonia + CO2 + NADH + H+ (R01221, EC 1.4.1.27). Catalysed by dihydrolipoyl dehydrogenase: lpdA; glycine cleavage system T protein (aminomethyltransferase): gcvT.

Reaction sequence 14 (genes listed for only part of it):
1. L-Methionine <=> S-Adenosyl-L-methionine. Orthophosphate + Diphosphate + S-Adenosyl-L-methionine <=> ATP + L-Methionine + H2O (R00177, EC 2.5.1.6). Catalysed by S-adenosylmethionine synthetase: metK (N2603_15485), metK (N2603_38315).
2. S-Adenosyl-L-methionine <=> S-Adenosyl-L-homocysteine. Reaction R04858.
3. S-Adenosyl-L-homocysteine <=> L-Homocysteine. S-Adenosyl-L-homocysteine + H2O <=> Adenosine + L-Homocysteine (R00192, EC 3.13.2.1). Catalysed by adenosylhomocysteinase: ahcY (N2603_15490), ahcY (N2603_38320).
4. L-Serine + L-Homocysteine <=> L-Cystathionine. Reaction R01290.

Reaction sequence 15 (genes listed for only part of it):
1. Phosphoenolpyruvate <=> Oxaloacetate. Orthophosphate + Oxaloacetate <=> H2O + Phosphoenolpyruvate + CO2 (R00345, EC 4.1.1.31). Catalysed by phosphoenolpyruvate carboxylase: ppc (N2603_31210).
2. Oxaloacetate <=> (S)-Malate. Reaction R00343.
3. (S)-Malate <=> Pyruvate + CO2. Reaction R00216.
4. Pyruvate <=> Phosphoenolpyruvate. ATP + Pyruvate + Orthophosphate <=> AMP + Phosphoenolpyruvate + Diphosphate (R00206, EC 2.7.9.1). Catalysed by pyruvate, orthophosphate dikinase: ppdK (N2603_33800).

Reaction sequence 16 (genes listed for only part of it):
1. GMP <=> Guanosine. GMP + H2O <=> Guanosine + Orthophosphate (R01227, EC 3.1.3.5). Catalysed by 5'/3'-nucleotidase: surE (N2603_21690).
2. Guanosine <=> Guanine. Reaction R02147.
3. Guanine <=> Xanthine. Guanine + H2O <=> Xanthine + Ammonia (R01676, EC 3.5.4.3). Catalysed by guanine deaminase: guaD (N2603_26760).
4. Xanthine <=> Urate. Reaction R02103 or R02107.

Further reactions:
* Acetyl-[acyl-carrier protein] + Malonyl-[acyl-carrier protein] <=> Acetoacetyl-[acp]. Acetyl-[acyl-carrier protein] + Malonyl-[acyl-carrier protein] <=> Acetoacetyl-[acp] + CO2 + Acyl-carrier protein (R04355, EC 2.3.1.41). Catalysed by 3-oxoacyl-[acyl-carrier-protein] synthase I: fabB (N2603_00295).
* (3R)-3-Hydroxybutanoyl-[acyl-carrier protein] <=> But-2-enoyl-[acyl-carrier protein]. (3R)-3-Hydroxybutanoyl-[acyl-carrier protein] <=> But-2-enoyl-[acyl-carrier protein] + H2O (R04428, EC 4.2.1.59). Catalysed by 3-hydroxyacyl-[acyl-carrier protein] dehydratase / trans-2-decenoyl-[acyl-carrier protein] isomerase: fabA (N2603_00300).
* But-2-enoyl-[acyl-carrier protein] <=> Butyryl-[acp]. Butyryl-[acp] + NAD+ <=> But-2-enoyl-[acyl-carrier protein] + NADH + H+ (R04429, EC 1.3.1.9). Catalysed by enoyl-[acyl-carrier protein] reductase I: fabI (N2603_00285), fabI (N2603_28615), fabI (N2603_33220).
* But-2-enoyl-[acyl-carrier protein] <=> Butyryl-[acp]. Butyryl-[acp] + NADP+ <=> But-2-enoyl-[acyl-carrier protein] + NADPH + H+ (R04430, EC 1.3.1.10). Catalysed by enoyl-[acyl-carrier protein] reductase I: fabI.
* Butyryl-[acp] + Malonyl-[acyl-carrier protein] <=> 3-Oxohexanoyl-[acp]. Butyryl-[acp] + Malonyl-[acyl-carrier protein] <=> 3-Oxohexanoyl-[acp] + CO2 + Acyl-carrier protein (R04952, EC 2.3.1.41). Catalysed by 3-oxoacyl-[acyl-carrier-protein] synthase I: fabB.
* (3R)-3-Hydroxyhexanoyl-[acyl-carrier protein] <=> trans-Hex-2-enoyl-[acp]. (3R)-3-Hydroxyhexanoyl-[acyl-carrier protein] <=> trans-Hex-2-enoyl-[acp] + H2O (R04954, EC 4.2.1.59). Catalysed by 3-hydroxyacyl-[acyl-carrier protein] dehydratase / trans-2-decenoyl-[acyl-carrier protein] isomerase: fabA.
* trans-Hex-2-enoyl-[acp] <=> Hexanoyl-[acp]. Hexanoyl-[acp] + NAD+ <=> trans-Hex-2-enoyl-[acp] + NADH + H+ (R04955, EC 1.3.1.9). Catalysed by enoyl-[acyl-carrier protein] reductase I: fabI.
* trans-Hex-2-enoyl-[acp] <=> Hexanoyl-[acp]. Hexanoyl-[acp] + NADP+ <=> trans-Hex-2-enoyl-[acp] + NADPH + H+ (R04956, EC 1.3.1.10). Catalysed by enoyl-[acyl-carrier protein] reductase I: fabI.
* Hexanoyl-[acp] + Malonyl-[acyl-carrier protein] <=> 3-Oxooctanoyl-[acp]. Hexanoyl-[acp] + Malonyl-[acyl-carrier protein] <=> 3-Oxooctanoyl-[acp] + CO2 + Acyl-carrier protein (R04957, EC 2.3.1.41). Catalysed by 3-oxoacyl-[acyl-carrier-protein] synthase I: fabB.
* (3R)-3-Hydroxyoctanoyl-[acyl-carrier protein] <=> trans-Oct-2-enoyl-[acp]. (3R)-3-Hydroxyoctanoyl-[acyl-carrier protein] <=> trans-Oct-2-enoyl-[acp] + H2O (R04537, EC 4.2.1.59). Catalysed by 3-hydroxyacyl-[acyl-carrier protein] dehydratase / trans-2-decenoyl-[acyl-carrier protein] isomerase: fabA.
* trans-Oct-2-enoyl-[acp] <=> Octanoyl-[acp]. Octanoyl-[acp] + NAD+ <=> trans-Oct-2-enoyl-[acp] + NADH + H+ (R04958, EC 1.3.1.9). Catalysed by enoyl-[acyl-carrier protein] reductase I: fabI.
* trans-Oct-2-enoyl-[acp] <=> Octanoyl-[acp]. Octanoyl-[acp] + NADP+ <=> trans-Oct-2-enoyl-[acp] + NADPH + H+ (R04959, EC 1.3.1.10). Catalysed by enoyl-[acyl-carrier protein] reductase I: fabI.
* Octanoyl-[acp] + Malonyl-[acyl-carrier protein] <=> 3-Oxodecanoyl-[acp]. Octanoyl-[acp] + Malonyl-[acyl-carrier protein] <=> 3-Oxodecanoyl-[acp] + CO2 + Acyl-carrier protein (R04960, EC 2.3.1.41). Catalysed by 3-oxoacyl-[acyl-carrier-protein] synthase I: fabB.
* (3R)-3-Hydroxydecanoyl-[acyl-carrier protein] <=> trans-Dec-2-enoyl-[acp]. (3R)-3-Hydroxydecanoyl-[acyl-carrier protein] <=> trans-Dec-2-enoyl-[acp] + H2O (R04535, EC 4.2.1.59). Catalysed by 3-hydroxyacyl-[acyl-carrier protein] dehydratase / trans-2-decenoyl-[acyl-carrier protein] isomerase: fabA.
* trans-Dec-2-enoyl-[acp] <=> Decanoyl-[acp]. Decanoyl-[acp] + NAD+ <=> trans-Dec-2-enoyl-[acp] + NADH + H+ (R04961, EC 1.3.1.9). Catalysed by enoyl-[acyl-carrier protein] reductase I: fabI.
* trans-Dec-2-enoyl-[acp] <=> Decanoyl-[acp]. Decanoyl-[acp] + NADP+ <=> trans-Dec-2-enoyl-[acp] + NADPH + H+ (R04962, EC 1.3.1.10). Catalysed by enoyl-[acyl-carrier protein] reductase I: fabI.
* Decanoyl-[acp] + Malonyl-[acyl-carrier protein] <=> 3-Oxododecanoyl-[acp]. Decanoyl-[acp] + Malonyl-[acyl-carrier protein] <=> 3-Oxododecanoyl-[acp] + CO2 + Acyl-carrier protein (R04963, EC 2.3.1.41). Catalysed by 3-oxoacyl-[acyl-carrier-protein] synthase I: fabB.
* (3R)-3-Hydroxydodecanoyl-[acyl-carrier protein] <=> trans-Dodec-2-enoyl-[acp]. (3R)-3-Hydroxydodecanoyl-[acyl-carrier protein] <=> trans-Dodec-2-enoyl-[acp] + H2O (R04965, EC 4.2.1.59). Catalysed by 3-hydroxyacyl-[acyl-carrier protein] dehydratase / trans-2-decenoyl-[acyl-carrier protein] isomerase: fabA.
* trans-Dodec-2-enoyl-[acp] <=> Dodecanoyl-[acyl-carrier protein]. Dodecanoyl-[acyl-carrier protein] + NAD+ <=> trans-Dodec-2-enoyl-[acp] + NADH + H+ (R04724, EC 1.3.1.9). Catalysed by enoyl-[acyl-carrier protein] reductase I: fabI.
* trans-Dodec-2-enoyl-[acp] <=> Dodecanoyl-[acyl-carrier protein]. Dodecanoyl-[acyl-carrier protein] + NADP+ <=> trans-Dodec-2-enoyl-[acp] + NADPH + H+ (R04725, EC 1.3.1.10). Catalysed by enoyl-[acyl-carrier protein] reductase I: fabI.
* Dodecanoyl-[acyl-carrier protein] + Malonyl-[acyl-carrier protein] <=> 3-Oxotetradecanoyl-[acp]. Dodecanoyl-[acyl-carrier protein] + Malonyl-[acyl-carrier protein] <=> 3-Oxotetradecanoyl-[acp] + CO2 + Acyl-carrier protein (R04726, EC 2.3.1.41). Catalysed by 3-oxoacyl-[acyl-carrier-protein] synthase I: fabB.
* (3R)-3-Hydroxytetradecanoyl-[acyl-carrier protein] <=> trans-Tetradec-2-enoyl-[acp]. (3R)-3-Hydroxytetradecanoyl-[acyl-carrier protein] <=> trans-Tetradec-2-enoyl-[acp] + H2O (R04568, EC 4.2.1.59). Catalysed by 3-hydroxyacyl-[acyl-carrier protein] dehydratase / trans-2-decenoyl-[acyl-carrier protein] isomerase: fabA.

This pathway is Metabolic pathways - Bradyrhizobium huanghuaihaiense CB3035.
KEGG pathway bhua01100
Class: Pathway map
